Cardiolipin Biosynthesis CL(8:0/19:0/21:0/a-25:0) (SMP0245254)

Organism: Homo sapiens
Category: Metabolite Pathway / Metabolic

Summary:
Cardiolipin (CL) is an important component of the inner mitochondrial membrane where it constitutes about 20% of the total lipid composition. It is essential for the optimal function of numerous enzymes that are involved in mitochondrial energy metabolism (Wikipedia). Cardiolipin biosynthesis occurs mainly in the mitochondria, but there also exists an alternative synthesis route for CDP-diacylglycerol that takes place in the endoplasmic reticulum. This second route may supplement this pathway. All membrane-localized enzymes are coloured dark green in the image. First, dihydroxyacetone phosphate (or glycerone phosphate) from glycolysis is used by the cytosolic enzyme glycerol-3-phosphate dehydrogenase [NAD(+)] to synthesize sn-glycerol 3-phosphate. Second, the mitochondrial outer membrane enzyme glycerol-3-phosphate acyltransferase esterifies an acyl-group to the sn-1 position of sn-glycerol 3-phosphate to form 1-acyl-sn-glycerol 3-phosphate (lysophosphatidic acid or LPA). Third, the enzyme 1-acyl-sn-glycerol-3-phosphate acyltransferase converts LPA into phosphatidic acid (PA or 1,2-diacyl-sn-glycerol 3-phosphate) by esterifying an acyl-group to the sn-2 position of the glycerol backbone. PA is then transferred to the inner mitochondrial membrane to continue cardiolipin synthesis. Fourth, magnesium-dependent phosphatidate cytidylyltransferase catalyzes the conversion of PA into CDP-diacylglycerol. Fifth, CDP-diacylglycerol--glycerol-3-phosphate 3-phosphatidyltransferase synthesizes phosphatidylglycerophosphate (PGP). Sixth, phosphatidylglycerophosphatase and protein-tyrosine phosphatase dephosphorylates PGP to form phosphatidylglycerol (PG). Last, cardiolipin synthase catalyzes the synthesis of cardiolipin by transferring a phosphatidyl group from a second CDP-diacylglycerol to PG. It requires a divalent metal cation cofactor.

Reactions among these elements:
1. Dihydroxyacetone phosphate + NADH => Glycerol 3-phosphate + NAD; catalysed by Glycerol-3-phosphate dehydrogenase [NAD(+)], cytoplasmic (GPD1)
2. Octanoyl-CoA + Glycerol 3-phosphate => Coenzyme A + LysoPA(8:0/0:0); catalysed by Glycerol-3-phosphate acyltransferase (GPAM)
3. LysoPA(8:0/0:0) + Nonadecanoyl-CoA => Coenzyme A + PA(8:0/19:0); catalysed by 1-Acyl-sn-glycerol-3-phosphate acyltransferase epsilon

Proteins:
Glycerol-3-phosphate dehydrogenase [NAD(+)], cytoplasmic (GPD1, P21695); 1-Acyl-sn-glycerol-3-phosphate acyltransferase epsilon (AGPAT5, Q9NUQ2); Phosphatidate cytidylyltransferase 2 (CDS2, O95674); CDP-diacylglycerol--glycerol-3-phosphate 3-phosphatidyltransferase, mitochondrial (PGS1, Q32NB8); Phosphatidylglycerophosphatase and protein-tyrosine phosphatase 1 (PTPMT1, Q8WUK0); Cardiolipin synthase (CRLS1, Q9UJA2); Glycerol-3-phosphate acyltransferase

Genes in the diagram:
GPAM

Metabolites:
Coenzyme A; Cytidine monophosphate; Cytidine triphosphate; Dihydroxyacetone phosphate; Glycerol 3-phosphate; Hydrogen Ion; LysoPA(8:0/0:0); NAD; NADH; Nonadecanoyl-CoA; Octanoyl-CoA; PA(8:0/19:0); PG(16:0/16:0); Phosphate; Pyrophosphate; Water

References:
PMID 16678169, PMID 21173190, PMID 22409430, PMID 16460752, PMID 24549054, PMID 7772607, PMID 14702039, PMID 17974005